One subsystem of Mycobacterium_tuberculosis_H37Rv_SEED_model (yw595/SEED), a genome-scale metabolic model of Mycobacterium tuberculosis H37Rv: 17 reactions and 17 genes.
The model file names no subsystems; reactions are grouped by the subsystem or pathway that their identifiers have in BiGG, VMH, KEGG or MetaCyc, so a group may be only a fragment of its pathway.

1. serine O-acetyltransferase, EC 2.3.1.30
   Acetyl-CoA + L-Serine -> CoA + O-Acetyl-L-serine  (cytosol)
   Genes: peg.2337

2. O3-Acetyl-L-serine acetate-lyase (adding hydrogen sulfide), EC 2.5.1.65
   H2S + O-Acetyl-L-serine -> Acetate + H+ + L-Cysteine  (cytosol)
   Genes: (peg.849) or (peg.2336) or (peg.1338)

3. O-Acetyl-L-homoserine acetate-lyase (adding methanethiol), EC 2.5.1.49
   H2S2O3 + O-Acetyl-L-homoserine + trdrd <-> Acetate + Sulfite + Homocysteine + trdox  (cytosol)
   Genes: (peg.391) or (peg.3343)

4. S-Adenosyl-L-homocysteine hydrolase, EC 3.3.1.1
   H2O + S-Adenosyl-homocysteine <-> Homocysteine + Adenosine  (cytosol)
   Genes: peg.3251

5. 5-Methyltetrahydrofolate:L-homocysteine S-methyltransferase, EC 2.1.1.14
   Homocysteine + 5-Methyltetrahydrofolate <-> L-Methionine + Tetrahydrofolate  (cytosol)
   Genes: peg.2126

6. 5-Methyltetrahydropteroyltri-L-glutamate:L-homocysteine, EC 2.1.1.14
   Homocysteine + 5-Methyltetrahydropteroyltri-L-glutamate <-> L-Methionine + Tetrahydropteroyltri-L-glutamate  (cytosol)
   Genes: peg.1135

7. L-methionine:oxidized-thioredoxin S-oxidoreductase, EC 1.8.4.13
   H2O + L-Methionine + trdox <-> L-Methionine S-oxide + trdrd  (cytosol)
   Genes: peg.137

8. ATP:L-methione S-adenosyltransferase, EC 2.5.1.6
   H2O + ATP + L-Methionine -> Phosphate + PPi + S-Adenosyl-L-methionine  (cytosol)
   Genes: peg.1394

9. S-Adenosyl-L-methionine:L-homocysteine S-methyltransferase, EC 2.1.1.10
   S-Adenosyl-L-methionine + Homocysteine -> S-Adenosyl-homocysteine + L-Methionine + H+  (cytosol)
   Genes: peg.2460

10. S-Adenosyl-L-homocysteine homocysteinylribohydrolase, EC 3.2.2.9
   H2O + S-Adenosyl-homocysteine <-> Adenine + S-Ribosylhomocysteine  (cytosol)
   Genes: peg.91

11. Methylthioadenosine methylthioribohydrolase, EC 3.2.2.9
   H2O + 5-Methylthioadenosine <-> Adenine + 5-Methylthio-D-ribose  (cytosol)
   Genes: peg.91

12. 5'-Methylthioadenosine:orthophosphate, EC 2.4.2.28
   Phosphate + H+ + 5-Methylthioadenosine <-> Adenine + methylthioribose-1-phosphate  (cytosol)
   Genes: peg.535

13. O-Succinyl-L-homoserine succinate-lyase (adding cysteine), EC 2.5.1.48
   H2S + O-Succinyl-L-homoserine <-> Succinate + H+ + Homocysteine  (cytosol)
   Genes: (peg.391) or (peg.3343)

14. L-Cysteine L-homocysteine-lyase (deaminating), EC 4.4.1.1
   H2O + L-Cysteine -> NH3 + Pyruvate + H2S  (cytosol)
   Genes: peg.1081

15. O-Acetyl-L-homoserine acetate-lyase (adding methanethiol), EC 2.5.1.49
   H2S + O-Acetyl-L-homoserine -> Acetate + H+ + Homocysteine  (cytosol)
   Genes: (peg.391) or (peg.3343)

16. S-Adenosylmethioninamine:putrescine 3-aminopropyltransferase, EC 2.5.1.16
   Putrescine + S-Adenosylmethioninamine <-> H+ + 5-Methylthioadenosine + Spermidine  (cytosol)
   Genes: peg.2603

17. Acetyl-CoA:L-homoserine O-acetyltransferase, EC 2.3.1.31
   Acetyl-CoA + L-Homoserine -> CoA + O-Acetyl-L-homoserine  (cytosol)
   Genes: peg.3344

Subsystem: Cysteine and methionine metabolism